One subsystem of Mycoplasma_genitalium_G-37_SEED_model (yw595/SEED), a genome-scale metabolic model of Mycoplasmoides genitalium: 17 reactions and 18 genes.
The model file names no subsystems; reactions are grouped by the subsystem or pathway that their identifiers have in BiGG, VMH, KEGG or MetaCyc, so a group may be only a fragment of its pathway.

- ATP + L-Alanine + H+ + tRNA(Ala) => PPi + AMP + L-Alanyl-tRNA in the cytosol. L-Alanine:tRNA(Ala) ligase (AMP-forming) (EC 6.1.1.7), encoded by peg.301.
- ATP + L-Arginine + H+ + tRNA(Arg) => PPi + AMP + L-Arginyl-tRNA in the cytosol. L-Arginine:tRNA(Arg) ligase (AMP-forming) (EC 6.1.1.19), encoded by peg.393.
- ATP + H+ + L-Asparagine + tRNA(Asn) => PPi + AMP + Asn-tRNA(Asn) in the cytosol. L-Asparagine:tRNA(Asn) ligase (AMP-forming) (EC 6.1.1.22), encoded by peg.115.
- ATP + L-Aspartate + H+ + tRNA(Asp) => PPi + AMP + L-Aspartyl-tRNA(Asp) in the cytosol. L-Aspartate:tRNA(Asp) ligase (AMP-forming) (EC 6.1.1.12), encoded by peg.36.
- ATP + H+ + L-Cysteine + tRNA(Cys) => PPi + AMP + L-Cysteinyl-tRNA(Cys) in the cytosol. L-Cysteine:tRNA(Cys) ligase (AMP-forming) (EC 6.1.1.16), encoded by peg.259.
- ATP + Glycine + H+ + tRNA(Gly) => PPi + AMP + Glycyl-tRNA(Gly) in the cytosol. Glycine:tRNA(Gly) ligase (AMP-forming) (EC 6.1.1.14), encoded by peg.257.
- ATP + H+ + L-Histidine + tRNA(His) => PPi + AMP + L-Histidyl-tRNA(His) in the cytosol. L-Histidine:tRNA(His) ligase (AMP-forming) (EC 6.1.1.21), encoded by peg.35.
- ATP + H+ + L-Isoleucine + tRNA(Ile) => PPi + AMP + L-Isoleucyl-tRNA(Ile) in the cytosol. L-Isoleucine:tRNA(Ile) ligase (AMP-forming) (EC 6.1.1.5), encoded by peg.358.
- ATP + H+ + L-Leucine + tRNA(Leu) => PPi + AMP + L-Leucyl-tRNA in the cytosol. L-Leucine:tRNA(Leu) ligase (AMP-forming) (EC 6.1.1.4), encoded by peg.274.
- ATP + L-Methionine + H+ + tRNA(Met) => PPi + AMP + L-Methionyl-tRNA in the cytosol. L-Methionine:tRNAMet ligase (AMP-forming) (EC 6.1.1.10), encoded by peg.21.
- ATP + L-Phenylalanine + H+ + tRNA(Phe) => PPi + AMP + L-Phenylalanyl-tRNA(Phe) in the cytosol. L-Phenylalanine:tRNA(Ala) ligase (AMP-forming) (EC 6.1.1.20), encoded by peg.196 and peg.197.
- ATP + H+ + L-Proline + tRNA(Pro) => PPi + AMP + L-Prolyl-tRNA(Pro) in the cytosol. L-Proline:tRNA(Pro) ligase (AMP-forming) (EC 6.1.1.15), encoded by peg.291.
- ATP + L-Serine + tRNA(Ser) => PPi + AMP + L-Seryl-tRNA(Ser) in the cytosol. L-Serine:tRNA(Ser) ligase (AMP-forming) (EC 6.1.1.11), encoded by peg.5.
- ATP + L-Threonine + tRNA(Thr) => PPi + AMP + L-Threonyl-tRNA(Thr) in the cytosol. L-Threonine:tRNA(Thr) ligase (AMP-forming) (EC 6.1.1.3), encoded by peg.390.
- ATP + L-Tryptophan + H+ + tRNA(Trp) => PPi + AMP + L-Tryptophanyl-tRNA(Trp) in the cytosol. L-Tryptophan -tRNA(Trp) ligase (AMP-forming) (EC 6.1.1.2), encoded by peg.128.
- ATP + H+ + L-Tyrosine + tRNA(Tyr) => PPi + AMP + L-Tyrosyl-tRNA(Tyr) in the cytosol. L-Tyrosine:tRNA(Tyr) ligase (AMP-forming) (EC 6.1.1.1), encoded by peg.468.
- ATP + H+ + L-Valine + tRNA(Val) => PPi + AMP + L-Valyl-tRNA(Val) in the cytosol. L-Valine:tRNAVal ligase (AMP-forming) (EC 6.1.1.9), encoded by peg.345.

Subsystem: Aminoacyl-tRNA biosynthesis